Carbon metabolism - Desulfoscipio sp. L
KEGG pathway desl01200
Organism: Desulfoscipio sp. L (Prokaryotes > Bacteria > Clostridia > Desulfoscipio)
Genes are placed on KEGG's reference pathway by orthology. The organism may not use every step.
Only part of this genome's gene assignments is listed here.
Class: Pathway map

Carbon metabolism is the most basic aspect of life. This map presents an overall view of central carbon metabolism, where the number of carbons is shown for each compound denoted by a circle, excluding a cofactor (CoA, CoM, THF, or THMPT) that is replaced by an asterisk. The map contains carbon utilization pathways of glycolysis (map00010), pentose phosphate pathway (map00030), and citrate cycle (map00020), and six known carbon fixation pathways (map00710 and map00720) as well as some pathways of methane metabolism (map00680). The six carbon fixation pathways are: (1) reductive pentose phosphate cycle (Calvin cycle) in plants and cyanobacteria that perform oxygenic photosynthesis, (2) reductive citrate cycle in photosynthetic green sulfur bacteria and some chemolithoautotrophs, (3) 3-hydroxypropionate bi-cycle in photosynthetic green nonsulfur bacteria, two variants of 4-hydroxybutyrate pathways in Crenarchaeota called (4) hydroxypropionate-hydroxybutyrate cycle and (5) dicarboxylate-hydroxybutyrate cycle, and (6) reductive acetyl-CoA pathway in methanogenic bacteria.

Pentose phosphate pathway, oxidative phase, glucose-6P => ribulose-5P (module M00006, partly present):
1) beta-D-Glucose 6-phosphate => D-Glucono-1,5-lactone 6-phosphate. Reaction R02736 or R10907.
2) D-Glucono-1,5-lactone 6-phosphate => 6-Phospho-D-gluconate. Reaction R02035.
3) 6-Phospho-D-gluconate => D-Ribulose 5-phosphate. 6-Phospho-D-gluconate + NADP+ <=> D-Ribulose 5-phosphate + CO2 + NADPH + H+ (R01528, EC 1.1.1.44). Catalysed by 6-phosphogluconate dehydrogenase: gnd (ABDB91_06120). Alternatively: 6-Phospho-D-gluconate + NAD+ <=> D-Ribulose 5-phosphate + CO2 + NADH + H+ (R10221, EC 1.1.1.343). Catalysed by 6-phosphogluconate dehydrogenase: gnd.

Further reactions:
- Crotonoyl-CoA <=> (S)-3-Hydroxybutanoyl-CoA. (S)-3-Hydroxybutanoyl-CoA <=> Crotonoyl-CoA + H2O (R03026, EC 4.2.1.150). Catalysed by short-chain-enoyl-CoA hydratase: ABDB91_08710.
- Succinate <=> Succinyl-CoA. ATP + Succinate + CoA <=> ADP + Orthophosphate + Succinyl-CoA (R00405, EC 6.2.1.5). Catalysed by succinyl-CoA synthetase alpha subunit: sucD (ABDB91_07390).
- Phosphoenolpyruvate => Pyruvate. ATP + Pyruvate <=> ADP + Phosphoenolpyruvate (R00200, EC 2.7.1.40). Catalysed by pyruvate kinase: pyk (ABDB91_09325).
- Formylmethanofuran => 5-Formyl-5,6,7,8-tetrahydromethanopterin. Formylmethanofuran + 5,6,7,8-Tetrahydromethanopterin <=> Methanofuran + 5-Formyl-5,6,7,8-tetrahydromethanopterin (R03390, EC 2.3.1.101). Catalysed by formylmethanofuran--tetrahydromethanopterin N-formyltransferase: fhcD (ABDB91_01390).
